SRR9205963.asm1 (Gibbons-Lab/2021_microbiome_course_data): Cofactor and Prosthetic Group Metabolism
Organism: an organism or community that the file does not name
15 reactions and 19 genes.
The model file names no subsystems; reactions are grouped by the subsystem or pathway that their identifiers have in BiGG, VMH, KEGG or MetaCyc, so a group may be only a fragment of its pathway.

1. GTP cyclohydrolase II (GTPCII_1)
   GTP + 3 H2O -> 2 5 Diamino 6 hydroxy 4 5 phosphoribosylamino pyrimidine + Formate + 2 H+ + Diphosphate  (cytosol)
   Genes: k141_62_144

2. ATP:GTP 3'-diphosphotransferase (GTPDPK_1), EC 2.7.6.5
   ATP + GTP -> AMP + Guanosine 3'-diphosphate 5'-triphosphate + H+  (cytosol)
   Genes: k141_62_195
   Rhea 22088, 22089; KEGG R00429; MetaNetX MNXR100457

3. Nicotinamide ribonucleotide phosphohydrolase (NMNHYD_1)
   H2O + NMN -> Phosphate + N Ribosylnicotinamide  (cytosol)
   Genes: k141_38_2

4. Purine-nucleoside phosphorylase (PNP_1)
   Phosphate + N Ribosylnicotinamide <-> Nicotinamide + Alpha-D-Ribose 1-phosphate + H+  (cytosol)
   Genes: k141_62_23

5. Nucleotide phosphatase (NP1_1)
   Nicotinate D-ribonucleoside + Phosphate <-> Nicotinate + Alpha-D-Ribose 1-phosphate + H+  (cytosol)
   Genes: k141_62_23

6. Pantothenate synthase (PANTS_1)
   Beta-Alanine + ATP + (R)-Pantoate -> AMP + (R)-Pantothenate + Diphosphate + H+  (cytosol)
   Genes: k141_19_13

7. Phosphopantothenate-cysteine ligase (PPNCL2_1)
   D-4'-Phosphopantothenate + CTP + L-Cysteine -> N-((R)-4-Phosphopantothenoyl)-L-cysteine + CMP + Diphosphate + H+  (cytosol)
   Genes: k141_38_51

8. Riboflavin synthase (RBFSa_1)
   4-(1-D-Ribitylamino)-5-aminouracil + 3,4-dihydroxy-2-butanone 4-phosphate -> 6,7-Dimethyl-8-(1-D-ribityl)lumazine + 2 H2O + Phosphate  (cytosol)
   Genes: k141_61_228

9. Staphyloferrin A Mediated Iron Acquisition (SMIA1)
   Fe2+ + Staphyloferrin A <-> Iron bound extracellular staphyloferrin A  (extracellular space)
   Genes: k141_38_12

10. Staphyloferrin B Mediated Iron Acquisition (SMIB1)
   Fe2+ + Staphyloferrin B <-> Iron bound extracellular staphyloferrin B  (extracellular space)
   Genes: k141_38_12

11. Superoxide dismutase (SPODM_1)
   2 Superoxide anion + 2 H+ -> Hydrogen peroxide + O2  (cytosol)
   Genes: k141_77_30

12. Hydrogen peroxide reductase (thioredoxin) (THIORDXi), EC 1.11.1.15, 1.11.1.16
   Hydrogen peroxide + Reduced thioredoxin -> 2 H2O + Oxidized thioredoxin  (cytosol)
   Genes: k141_61_41 or k141_62_152 or k141_62_36 or (k141_39_197 and k141_61_41) or (k141_61_41 and k141_62_36) or (k141_62_152 and k141_62_36) or (k141_62_192 and k141_62_36) or (k141_61_40 and k141_61_41 and k141_62_36)
   MetaNetX MNXR104815

13. Glycine-cleavage complex (GCCa_1)
   GcvH N6-(lipoyl)lysine + Glycine + H+ -> CO2 + S-Aminomethyldihydrolipoylprotein (gcvH)  (cytosol)
   Genes: k141_38_61 and k141_61_263

14. Glycine cleavage complex (GCCb_1)
   S-Aminomethyldihydrolipoylprotein (gcvH) + 5,6,7,8-Tetrahydrofolate -> Dihydrolipolprotein (gcvH) + 5,10-Methylenetetrahydrofolate + Ammonium  (cytosol)
   Genes: k141_38_61 and k141_63_18

15. Glycine-cleavage complex (GCCc_1)
   Dihydrolipolprotein (gcvH) + NAD+ <-> GcvH N6-(lipoyl)lysine + H+ + NADH  (cytosol)
   Genes: k141_38_61 and k141_62_171